One subsystem of bin_169 (David-Lee86/min-com-choc), a genome-scale metabolic model of an organism or community that the file does not name: 3 reactions and 2 genes.

reaction | equation | compartment | EC | gene rule | PMID
D-galactarate hydro-lyase | galactarate => 5-dehydro-4-deoxy-D-glucarate + H2O | cytosol | - | (bin_169_contig53_181466_182596_-) or (bin_169_contig9_12558_14117_-) | -
5-Dehydro-4-deoxy-D-glucarate hydro-lyase (decarboxylating) | H+ + 5-dehydro-4-deoxy-D-glucarate => CO2 + H2O + 2,5-dioxopentanoate | cytosol | - | - | -
2,5-dioxopentanoate:NADP+ 5-oxidoreductase | 2,5-dioxopentanoate + H2O + NADP+ => 2-oxoglutarate + NADPH + 2 H+ | cytosol | - | - | -

Subsystem: D-galactarate degradation II